Pyrimidine synthesis in Helicobacter pylori Hp P 28b
Subsystem of AGORA2 Helicobacter pylori Hp P 28b, a genome-scale metabolic model of Helicobacter pylori Hp P 28b, version 2.01. It holds 9 reactions and 11 genes.
Reactions are grouped by the subsystem they have in other AGORA2 strains.

reaction | equation | compartment | EC | gene rule | PMID
CBPS: Carbamoyl-Phosphate Synthase (Glutamine-Hydrolysing) | 2 ATP + L-glutamine + H2O + Bicarbonate → 2 ADP + Carbamoyl phosphate + L-glutamate + 2 H+ + phosphate | cytoplasm | 6.3.5.5 | 992114.3.1237_4.peg or 992114.3.981_1.peg | -
ASPCT: aspartate carbamoyltransferase | L-aspartate + Carbamoyl phosphate → N-Carbamoyl-L-aspartate + H+ + phosphate | cytoplasm | 2.1.3.2 | 992114.3.359_5.peg | -
DHORTS: Dihydroorotase | (S)-dihydroorotate + H2O ⇌ N-Carbamoyl-L-aspartate + H+ | cytoplasm | 3.5.2.3 | 992114.3.537_6.peg | -
CTPS2: CTP Synthase (Glutamine) | ATP + L-glutamine + H2O + UTP → ADP + CTP + L-glutamate + 2 H+ + phosphate | cytoplasm | 6.3.4.2 | 992114.3.341_19.peg | -
DHORD2: dihydoorotic acid dehydrogenase (quinone8) | (S)-dihydroorotate + Ubiquinone-8 → Orotate + Ubiquinol-8 | cytoplasm | 1.3.5.2 | 992114.3.431_7.peg | -
OROTPT: Orotidine-5-phosphate pyrophosphate phosphoribosyltransferase | Orotate + 5-Phospho-alpha-D-ribose 1-diphosphate → Orotidine 5-phosphate + Diphosphate | cytoplasm | 2.4.2.10 | 992114.3.1260_13.peg | -
OMPDC: Orotidine-5-Phosphate Decarboxylase | H+ + Orotidine 5-phosphate → CO2 + UMP | cytoplasm | 4.1.1.23 | 992114.3.1625_14.peg | -
DHORD5: dihydroorotic acid (menaquinone-8) | (S)-dihydroorotate + Menaquinone 8 → Menaquinol 8 + Orotate | cytoplasm | 1.3.5.2 | 992114.3.431_7.peg | -
YUMPS: yUMP synthetase | alpha-D-Ribose 5-phosphate + uracil ⇌ H2O + Pseudouridine 5-phosphate | cytoplasm | 4.2.1.70 | (unknown gene and AYS38_RS03345) or unknown genes and AYS38_RS03830 and AYS38_RS07370 and unknown gene) | -